One subsystem of Path2Models BMID000000142313, a genome-scale metabolic model of Mycoplasma genitalium M2321: 7 reactions and 8 genes.
The model assigns no subsystems; reactions are grouped by the KEGG pathway of their KEGG reaction, so a group may be only a fragment of its pathway. Arrows are two-way because the pipeline did not curate directions.

1. acetyl-CoA:phosphate acetyltransferase, EC 2.3.1.8
   CoA + acetyl phosphate(2-) ⇌ acetyl-CoA(4-) + phosphate  (intracellular)
   Genes: CM9_01790
   KEGG R00230

2. pyruvate:ferredoxin 2-oxidoreductase (CoA-acetylating), EC 1.2.7.-, 1.2.7.1
   H(+) + CO(2) + reduced ferredoxin + acetyl-CoA(4-) ⇌ CoA + oxidized ferredoxin + pyruvate  (intracellular)
   Genes: CM9_01615 or CM9_01620 or CM9_01625 or CM9_01630
   KEGG R01196

3. 2-oxoglutarate:ferredoxin oxidoreductase (decarboxylating), EC 1.2.7.3
   2 H(+) + CO(2) + 2 reduced ferredoxin + succinyl-CoA(5-) ⇌ CoA + 2 oxidized ferredoxin + 2-oxoglutarate  (intracellular)
   Genes: CM9_01615
   KEGG R01197

4. ATP:pyruvate,water phosphotransferase, EC 2.7.9.2
   H2O + pyruvate + ATP ⇌ 2 H(+) + AMP + phosphoenolpyruvate + phosphate  (intracellular)
   Genes: CM9_01270
   KEGG R00199

5. ATP:acetate phosphotransferase, EC 2.7.2.1, 2.7.2.15
   acetyl phosphate(2-) + ADP ⇌ acetate + ATP  (intracellular)
   Genes: CM9_02135
   KEGG R00315

6. 5,10-methylenetetrahydrofolate:NADP+ oxidoreductase, EC 1.5.1.5
   (6R)-5,10-methylenetetrahydrofolate + NADP(+) ⇌ (6R)-5,10-methenyltetrahydrofolate + NADPH  (intracellular)
   Genes: CM9_00065
   KEGG R01220

7. 5,10-Methenyltetrahydrofolate 5-hydrolase (decyclizing), EC 3.5.4.9, 6.3.4.3
   H2O + (6R)-5,10-methenyltetrahydrofolate ⇌ H(+) + 10-formyltetrahydrofolate(2-)  (intracellular)
   Genes: CM9_00065
   KEGG R01655

Genes: CM9_01790, CM9_02135, CM9_00065, CM9_01615, CM9_01620, CM9_01625, CM9_01630, CM9_01270

Subsystem: Carbon fixation pathways in prokaryotes